One subsystem of EMBL GEMs Phaeobacter gallaeciensis JL2886, a genome-scale metabolic model of Phaeobacter gallaeciensis JL2886: 6 reactions and 6 genes.
The model file names no subsystems; reactions are grouped by the subsystem or pathway that their identifiers have in BiGG, VMH, KEGG or MetaCyc, so a group may be only a fragment of its pathway.

reaction | equation | compartment | EC | gene rule | PMID
4 Hydroxyphenylpyruvateoxygen oxidoreductase | 3-(4-Hydroxyphenyl)pyruvate + O2 => CO2 + Homogentisate | cytosol | 1.13.11.27 | WP_065272988.1 | -
Homogentisateoxygen 1 2 oxidoreductase  decyclizing | O2 + Homogentisate => H+ + 4 Maleylacetoacetate | cytosol | 1.13.11.5 | WP_065271577.1 | -
Maleylacetoacetate isomerase | 4 Maleylacetoacetate => 4 Fumarylacetoacetate | cytosol | 5.2.1.2 | WP_065271583.1 | -
Fumarylacetoacetase | H2O + 4 Fumarylacetoacetate => Acetoacetate + Fumarate + H+ | cytosol | 3.7.1.2 | WP_065273599.1 | -
2-hydroxyhepta-2,4-diene-1,7-dioate isomerase | 2-Hydroxyhepta-2-4-dienedioate <=> 2-Oxohept-3-ene-1,7-dioate | cytosol | - | WP_065272303.1 | -
2-oxo-hept-3-ene-1,7-dioate hydratase | H2O + 2-Oxohept-3-ene-1,7-dioate => 2,4-Dihydroxyhept-2-enedioate | cytosol | 4.2.1.- | WP_065271613.1 | -

Genes: WP_065272988.1, WP_065273599.1, WP_065271577.1, WP_065272303.1, WP_065271583.1, WP_065271613.1

Subsystem: Tyrosine metabolism